Path2Models BMID000000141927: Selenocompound metabolism
Organism: Leuconostoc mesenteroides subsp. mesenteroides J18
7 reactions and 9 genes.
The model assigns no subsystems; reactions are grouped by the KEGG pathway of their KEGG reaction, so a group may be only a fragment of its pathway. Arrows are two-way because the pipeline did not curate directions.

1. Hydrogen selenide:NADP+ oxidoreductase (MNXR15372_i), EC 1.8.1.2, 1.8.1.9
   2 H(+) + 3 H2O + 3 NADP(+) + hydrogen selenide ⇌ 5 H(+) + selenous acid + 3 NADPH  (intracellular)
   Genes: MI1_01230 or MI1_02705 or MI1_06425 or MI1_09916
   KEGG R03596

2. Selenomethionine:tRNAMet ligase (AMP-forming) (MNXR59708_i), EC 6.1.1.10
   diphosphate(3-) + AMP + Sem-tRNA(Met) ⇌ L-selenomethionine + ATP + tRNA(Met)  (intracellular)
   Genes: MI1_01245
   KEGG R04773

3. 5-methyltetrahydropteroyltri-L-glutamate:L-selenohomocysteine Se-methyltransferase (MNXR61122_i), EC 2.1.1.13, 2.1.1.14
   5 H(+) + L-selenomethionine + tetrahydropteroyltri-L-glutamate(4-) ⇌ 5 H(+) + selenohomocysteine + 5-methyltetrahydropteroyltri-L-glutamate(4-)  (intracellular)
   Genes: MI1_07790
   KEGG R09365

4. Selenocystathionine L-homocysteine-lyase (deaminating) (MNXR15847_i), EC 4.4.1.8
   2 H(+) + NH4(+) + pyruvate + selenohomocysteine ⇌ 2 H(+) + L-selenocystathionine + H2O  (intracellular)
   Genes: MI1_05630 or MI1_07845
   KEGG R04941

5. L-selenocysteine selenide-lyase (L-alanine-forming) (MNXR57189_i), EC 4.4.1.16
   H(+) + L-alanine zwitterion + an oxidized electron acceptor + hydrogen selenide ⇌ AH2 + L-selenocysteine zwitterion  (intracellular)
   Genes: MI1_08945
   KEGG R03599

6. Se-methyl-L-selenocysteine methaneselenol-lyase (deaminating; pyruvate-forming) (MNXR61123_i), EC 4.4.1.16
   H2O + Se-methyl-L-selenocysteine zwitterion ⇌ NH4(+) + pyruvate + methylselenol  (intracellular)
   Genes: MI1_08945
   KEGG R09366

7. methaneselenol:NADP+ oxidoreductase (MNXR61128_i), EC 1.8.1.9
   2 H2O + 2 NADP(+) + methylselenol ⇌ 2 H(+) + Methylselenic acid + 2 NADPH  (intracellular)
   Genes: MI1_01230 or MI1_02705 or MI1_06425 or MI1_09916
   KEGG R09372